A KEGG organism pathway
Organism: Dermacentor albipictus (winter tick) (Eukaryotes > Animals > other Arthropods > Chelicerates)
Derived from the reference map by orthology, which does not show that the pathway is active here.

Reactions:
epsilon-Caprolactone => 6-Hydroxyhexanoic acid. epsilon-Caprolactone + H2O <=> 6-Hydroxyhexanoic acid (R03751, EC 3.1.1.17). Catalysed by gluconolactonase: 135913653, 135913655, 135914248, 135914249, 139046989, 139052884, 139052888, 139052891.
6-Hydroxyhexanoic acid => Adipate semialdehyde. 6-Hydroxyhexanoic acid + NADP+ <=> Adipate semialdehyde + NADPH + H+ (R05231, EC 1.1.1.2). Catalysed by alcohol dehydrogenase (NADP+): 135918016.
1-Hydroxymethylnaphthalene => 1-Naphthaldehyde. 1-Hydroxymethylnaphthalene + NAD+ <=> 1-Naphthaldehyde + NADH + H+ (R06917, EC 1.1.1.1). Catalysed by S-(hydroxymethyl)glutathione dehydrogenase / alcohol dehydrogenase: Fdh (135906460), 135906471.
(2-Naphthyl)methanol => 2-Naphthaldehyde. (2-Naphthyl)methanol + NAD+ <=> 2-Naphthaldehyde + NADH + H+ (R06927, EC 1.1.1.1). Catalysed by S-(hydroxymethyl)glutathione dehydrogenase / alcohol dehydrogenase: Fdh, 135906471.

This pathway is Degradation of aromatic compounds - Dermacentor albipictus (winter tick).
KEGG pathway dalb01220
Class: Pathway map

Microorganisms are known to be capable of degrading diverse chemical substances including man-made chemicals in the environment that are mostly aromatic compounds. This diagram illustrates combination patterns of reaction modules for biodegradation of aromatic compounds, consisting of three main types of ring dihydroxylation modules, followed by meta- or ortho-cleavage modules, together with an optional preprocessing module for converting methyl group to carboxyl group on the aromatic ring.
